16bestgem Phytophthora infestans: methylerythritol phosphate pathway II
Organism: Phytophthora infestans
3 reactions and 8 genes.

- H+ + pyruvate + D-glyceraldehyde 3-phosphate → 1-deoxy-D-xylulose 5-phosphate + CO2 in the cytosol. 1-Deoxy-D-xylulose-5-phosphate pyruvate-lyase (carboxylating), encoded by PITG_11310T0 and PITG_20507T0.
- 3-methylbut-3-en-1-yl diphosphate ⇌ prenyl diphosphate in the cytosol. Isopentenyl-diphosphate delta3-delta2-isomerase, encoded by (PITG_16665T0) or (PITG_07637T0 and PITG_14668T0).
- 2-C-methyl-D-erythritol-2,4-cyclodiphosphate + 2 a reduced ferredoxin [iron-sulfur] cluster + H+ → (E)-4-hydroxy-3-methylbut-2-en-1-yl diphosphate + 2 an oxidized ferredoxin [iron-sulfur] cluster + H2O in the cytosol. (E)-4-hydroxy-3-methylbut-2-en-1-yl-diphosphate:oxidized ferredoxin oxidoreductase, encoded by PITG_02902T0 and PITG_02899T0 and PITG_02901T0.

Genes: PITG_11310T0, PITG_20507T0, PITG_16665T0, PITG_07637T0, PITG_14668T0, PITG_02902T0, PITG_02899T0, PITG_02901T0